Bacterial chemotaxis - Pasteurella multocida subsp. multocida HN06
KEGG pathway pmv02030
Organism: Pasteurella multocida subsp. multocida HN06 (Prokaryotes > Bacteria > other Gammaproteobacteria > Pasteurella)
The steps and any description are KEGG's general ones. This genome's genes are matched to them by orthology.
Class: Cellular Processes > Cell motility

Chemotaxis is the process by which cells sense chemical gradients in their environment and then move towards more favorable conditions. In chemotaxis, events at the receptors control autophosphorylation of the CheA histidine kinase, and the phosphohistidine is the substrate for the response regulator CheY, which catalyzes the transfer of the phosphoryl group to a conserved aspartate. The resulting CheY-P can interact with the switch mechanism in the motor. This interaction causes a change in behavior, such as in direction or speed of rotation of flagella.

## Interactions and regulation (reference wiring, genes placed by orthology)
  Key: -> activation, -| inhibition, => induced expression, =| repressed expression, --- binding, -+- dissociation, ..> indirect effect, -/- lost interaction, ... state change.
  D-Ribose -> rbsB/PMCN06_1913 [rbsB]
  D-Galactose -> mglB
  Dipeptide -> dppA

## Genes
  rbsB (PMCN06_1149): D-ribose transporter subunit RbsB [K10439]
  rbsB (PMCN06_1634): ribose ABC superfamily ATP binding cassette transporter, binding protein [K10439]
  PMCN06_1913: ribose ABC superfamily ATP binding cassette transporter, binding protein [K10439]
  rbsB (PMCN06_1992): ribose ABC superfamily ATP binding cassette transporter, binding protein [K10439]
  mglB (PMCN06_0191): methyl-galactoside transport system substrate-binding protein [K10540]
  dppA (PMCN06_0622): Heme-binding protein A [K12368]
  dppA (PMCN06_1057): dipeptide ABC superfamily ATP binding cassette transporter, binding protein [K12368]
